A KEGG organism pathway
Organism: Grimontia hollisae (Prokaryotes > Bacteria > other Gammaproteobacteria > Grimontia)
Genes are placed on KEGG's reference pathway by orthology. The organism may not use every step.

## Reaction sequence 1
1) ADP => dADP. dADP + Thioredoxin disulfide + H2O <=> Thioredoxin + ADP (R02017, EC 1.17.4.1). Catalysed by ribonucleoside-diphosphate reductase alpha chain: AL542_14715, AL542_16345; ribonucleoside-diphosphate reductase beta chain: AL542_14710.
2) dADP <=> dATP. ATP + dADP <=> ADP + dATP (R01137, EC 2.7.4.6). Catalysed by nucleoside-diphosphate kinase: AL542_13075.
3) New starting compound: GDP => dGDP. dGDP + Thioredoxin disulfide + H2O <=> GDP + Thioredoxin (R02019, EC 1.17.4.1). Catalysed by ribonucleoside-diphosphate reductase alpha chain: AL542_14715, AL542_16345; ribonucleoside-diphosphate reductase beta chain: AL542_14710.
4) dGDP <=> dGTP. ATP + dGDP <=> ADP + dGTP (R01857, EC 2.7.4.6). Catalysed by nucleoside-diphosphate kinase: AL542_13075.
5) New starting compound: CDP => dCDP. dCDP + Thioredoxin disulfide + H2O <=> Thioredoxin + CDP (R02024, EC 1.17.4.1). Catalysed by ribonucleoside-diphosphate reductase alpha chain: AL542_14715, AL542_16345; ribonucleoside-diphosphate reductase beta chain: AL542_14710.
6) dCDP <=> dCTP. ATP + dCDP <=> ADP + dCTP (R02326, EC 2.7.4.6). Catalysed by nucleoside-diphosphate kinase: AL542_13075.
7) New starting compound: UDP <=> dUDP. dUDP + Thioredoxin disulfide + H2O <=> Thioredoxin + UDP (R02018, EC 1.17.4.1). Catalysed by ribonucleoside-diphosphate reductase alpha chain: AL542_14715, AL542_16345; ribonucleoside-diphosphate reductase beta chain: AL542_14710.
8) dUDP <=> dUTP. ATP + dUDP <=> ADP + dUTP (R02331, EC 2.7.4.6). Catalysed by nucleoside-diphosphate kinase: AL542_13075.

## Reaction sequence 2
1) UDP <=> dUDP. Reaction R02018 (AL542_14715, AL542_16345, AL542_14710), as in step 7 of reaction sequence 1.
2) dUDP <=> dUTP. Reaction R02331 (AL542_13075), as in step 8 of reaction sequence 1.
3) dUTP => dUMP. dUTP + H2O <=> dUMP + Diphosphate (R02100, EC 3.6.1.23). Catalysed by dUTP diphosphatase: AL542_08755.
4) dUMP => dTMP. dUMP + 5,10-Methylenetetrahydrofolate <=> Dihydrofolate + dTMP (R02101, EC 2.1.1.45). Catalysed by thymidylate synthase: AL542_12465.
5) dTMP => dTDP. ATP + dTMP <=> ADP + dTDP (R02094, EC 2.7.4.9). Catalysed by dTMP kinase: AL542_03545.
6) dTDP <=> dTTP. ATP + dTDP <=> ADP + dTTP (R02093, EC 2.7.4.6). Catalysed by nucleoside-diphosphate kinase: AL542_13075.

## Reaction sequence 3
1) IMP => Xanthosine 5'-phosphate. IMP + NAD+ + H2O <=> Xanthosine 5'-phosphate + NADH + H+ (R01130, EC 1.1.1.205). Catalysed by IMP dehydrogenase: AL542_05970.
2) Xanthosine 5'-phosphate => GMP. ATP + Xanthosine 5'-phosphate + Ammonia <=> AMP + Diphosphate + GMP (R01230, EC 6.3.5.2). Catalysed by GMP synthase (glutamine-hydrolysing): guaA (AL542_05965). Alternatively: ATP + Xanthosine 5'-phosphate + L-Glutamine + H2O <=> AMP + Diphosphate + GMP + L-Glutamate (R01231, EC 6.3.5.2). Catalysed by GMP synthase (glutamine-hydrolysing): guaA.
3) GMP <=> GDP. ATP + GMP <=> ADP + GDP (R00332, EC 2.7.4.8). Catalysed by guanylate kinase: AL542_09010.
4) GDP <=> GTP. ATP + GDP <=> ADP + GTP (R00330, EC 2.7.4.6). Catalysed by nucleoside-diphosphate kinase: AL542_13075.

## Reaction sequence 4
1) UMP <=> UDP. ATP + UMP <=> ADP + UDP (R00158, EC 2.7.4.22). Catalysed by uridylate kinase: AL542_06095.
2) UDP <=> UTP. ATP + UDP <=> ADP + UTP (R00156, EC 2.7.4.6). Catalysed by nucleoside-diphosphate kinase: AL542_13075.
3) UTP => CTP. ATP + UTP + Ammonia <=> ADP + Orthophosphate + CTP (R00571, EC 6.3.4.2). Catalysed by CTP synthase: pyrG (AL542_06865). Alternatively: ATP + UTP + L-Glutamine + H2O <=> ADP + Orthophosphate + CTP + L-Glutamate (R00573, EC 6.3.4.2). Catalysed by CTP synthase: pyrG.
4) CTP <=> CDP. ATP + CDP <=> ADP + CTP (R00570, EC 2.7.4.6). Catalysed by nucleoside-diphosphate kinase: AL542_13075.

## Reaction sequence 5
1) IMP => N6-(1,2-Dicarboxyethyl)-AMP. GTP + IMP + L-Aspartate <=> GDP + Orthophosphate + N6-(1,2-Dicarboxyethyl)-AMP (R01135, EC 6.3.4.4). Catalysed by adenylosuccinate synthase: AL542_11225.
2) N6-(1,2-Dicarboxyethyl)-AMP => AMP. N6-(1,2-Dicarboxyethyl)-AMP <=> Fumarate + AMP (R01083, EC 4.3.2.2). Catalysed by adenylosuccinate lyase: AL542_14495.
3) AMP <=> ADP. ATP + AMP <=> 2 ADP (R00127, EC 2.7.4.3). Catalysed by adenylate kinase: AL542_04580.
4) ADP <=> ATP. ATP + NDP <=> ADP + Nucleoside triphosphate (R00331, EC 2.7.4.6). Catalysed by nucleoside-diphosphate kinase: AL542_13075.

## Reaction sequence 6 (genes listed for only part of it)
1) AMP => IMP. Reaction R00181. No gene is listed for this step.
2) IMP => Inosine. IMP + H2O <=> Inosine + Orthophosphate (R01126, EC 3.1.3.5). Catalysed by 5'-nucleotidase: AL542_02150; 5'/3'-nucleotidase: AL542_06770; 5'-nucleotidase / UDP-sugar diphosphatase: ushA (AL542_00920), ushA (AL542_13535).
3) From the substrate of step 1: AMP => Adenosine. AMP + H2O <=> Adenosine + Orthophosphate (R00183, EC 3.1.3.5). Catalysed by 5'-nucleotidase: AL542_02150; 5'/3'-nucleotidase: AL542_06770; 5'-nucleotidase / UDP-sugar diphosphatase: ushA.
4) Adenosine => Inosine. Adenosine + H2O <=> Inosine + Ammonia (R01560, EC 3.5.4.4). Catalysed by adenosine deaminase: AL542_10230; purine-nucleoside/S-methyl-5'-thioadenosine phosphorylase / adenosine deaminase: AL542_06530.
5) Inosine <=> Hypoxanthine. Inosine + Orthophosphate <=> Hypoxanthine + alpha-D-Ribose 1-phosphate (R01863, EC 2.4.2.1). Catalysed by purine-nucleoside phosphorylase: deoD (AL542_02935), deoD (AL542_12740); purine-nucleoside/S-methyl-5'-thioadenosine phosphorylase / adenosine deaminase: AL542_06530; purine/pyrimidine-nucleoside phosphorylase: AL542_10850.
6) Hypoxanthine => Xanthine. Reaction R01768 or R01769. No gene is listed for this step.
7) Xanthine => Urate. Reaction R02103 or R02107. No gene is listed for this step.

## Reaction sequence 7 (genes listed for only part of it)
1) GMP => Guanosine. GMP + H2O <=> Guanosine + Orthophosphate (R01227, EC 3.1.3.5). Catalysed by 5'-nucleotidase: AL542_02150; 5'/3'-nucleotidase: AL542_06770; 5'-nucleotidase / UDP-sugar diphosphatase: ushA.
2) Guanosine <=> Guanine. Guanosine + Orthophosphate <=> Guanine + alpha-D-Ribose 1-phosphate (R02147, EC 2.4.2.1). Catalysed by purine-nucleoside phosphorylase: deoD; purine-nucleoside/S-methyl-5'-thioadenosine phosphorylase / adenosine deaminase: AL542_06530; purine/pyrimidine-nucleoside phosphorylase: AL542_10850.
3) Guanine => Xanthine. Reaction R01676. No gene is listed for this step.
4) Xanthine => Urate. Reaction R02103 or R02107. No gene is listed for this step.

## Further reactions
* AMP => Adenine. AMP + H2O <=> Adenine + D-Ribose 5-phosphate (R00182, EC 3.2.2.4). Catalysed by pyrimidine/purine-5'-nucleotide nucleosidase: AL542_06175.
* Adenine <=> AMP. AMP + Diphosphate <=> Adenine + 5-Phospho-alpha-D-ribose 1-diphosphate (R00190, EC 2.4.2.7). Catalysed by adenine phosphoribosyltransferase: AL542_04615.
* Hypoxanthine => IMP. IMP + Diphosphate <=> Hypoxanthine + 5-Phospho-alpha-D-ribose 1-diphosphate (R01132, EC 2.4.2.8). Catalysed by hypoxanthine phosphoribosyltransferase: hpt (AL542_07285).
* dGTP => Deoxyguanosine. dGTP + H2O <=> Deoxyguanosine + Triphosphate (R01856, EC 3.1.5.1). Catalysed by dGTPase: AL542_01275, AL542_04740.
* dGMP => Deoxyguanosine. dGMP + H2O <=> Deoxyguanosine + Orthophosphate (R01968, EC 3.1.3.5, 3.1.3.89). Catalysed by 5'-nucleotidase: AL542_02150; 5'/3'-nucleotidase: AL542_06770; 5'-deoxynucleotidase: AL542_04745; 5'-nucleotidase / UDP-sugar diphosphatase: ushA.
* Deoxyguanosine <=> Guanine. Deoxyguanosine + Orthophosphate <=> Guanine + 2-Deoxy-D-ribose 1-phosphate (R01969, EC 2.4.2.1). Catalysed by purine-nucleoside phosphorylase: deoD.
* Guanine => GMP. GMP + Diphosphate <=> Guanine + 5-Phospho-alpha-D-ribose 1-diphosphate (R01229, EC 2.4.2.22, 2.4.2.8). Catalysed by hypoxanthine phosphoribosyltransferase: hpt; xanthine phosphoribosyltransferase: AL542_13305.
* dGMP <=> dGDP. ATP + dGMP <=> ADP + dGDP (R02090, EC 2.7.4.8). Catalysed by guanylate kinase: AL542_09010.
* CMP => Cytosine. CMP + H2O <=> Cytosine + D-Ribose 5-phosphate (R00510, EC 3.2.2.10). Catalysed by pyrimidine/purine-5'-nucleotide nucleosidase: AL542_06175.
* Uracil => UMP. UMP + Diphosphate <=> Uracil + 5-Phospho-alpha-D-ribose 1-diphosphate (R00966, EC 2.4.2.9). Catalysed by uracil phosphoribosyltransferase: AL542_05810.
* UMP => Uridine. UMP + H2O <=> Uridine + Orthophosphate (R00963, EC 3.1.3.5, 3.1.3.-). Catalysed by 5'-nucleotidase: AL542_02150; 5'/3'-nucleotidase: AL542_06770; pyrimidine 5'-nucleotidase: AL542_06575; 5'-nucleotidase / UDP-sugar diphosphatase: ushA.
* Uridine => UMP. ATP + Uridine <=> ADP + UMP (R00964, EC 2.7.1.48). Catalysed by uridine kinase: AL542_14615.
* UMP => Uracil. UMP + H2O <=> Uracil + D-Ribose 5-phosphate (R12955, EC 3.2.2.10). Catalysed by pyrimidine/purine-5'-nucleotide nucleosidase: AL542_06175.
* Uridine => UMP. GTP + Uridine <=> GDP + UMP (R00968, EC 2.7.1.48). Catalysed by uridine kinase: AL542_14615.
* Uridine <=> Uracil. Uridine + Orthophosphate <=> Uracil + alpha-D-Ribose 1-phosphate (R01876, EC 2.4.2.2, 2.4.2.3). Catalysed by uridine phosphorylase: AL542_18115, AL542_18165; purine/pyrimidine-nucleoside phosphorylase: AL542_10850.
* CMP => Cytidine. CMP + H2O <=> Cytidine + Orthophosphate (R00511, EC 3.1.3.5, 3.1.3.-). Catalysed by 5'-nucleotidase: AL542_02150; 5'/3'-nucleotidase: AL542_06770; pyrimidine 5'-nucleotidase: AL542_06575; 5'-nucleotidase / UDP-sugar diphosphatase: ushA.
* Cytidine => CMP. ATP + Cytidine <=> ADP + CMP (R00513, EC 2.7.1.48). Catalysed by uridine kinase: AL542_14615.
* CMP <=> CDP. ATP + CMP <=> ADP + CDP (R00512, EC 2.7.4.25). Catalysed by CMP/dCMP kinase: AL542_14750.
* Cytidine => CMP. GTP + Cytidine <=> GDP + CMP (R00517, EC 2.7.1.48). Catalysed by uridine kinase: AL542_14615.
* Cytidine => Uridine. Cytidine + H2O <=> Uridine + Ammonia (R01878, EC 3.5.4.5). Catalysed by cytidine deaminase: AL542_16285.
* Cytidine <=> Cytosine. Cytidine + Orthophosphate <=> Cytosine + alpha-D-Ribose 1-phosphate (R02296, EC 2.4.2.2). Catalysed by purine/pyrimidine-nucleoside phosphorylase: AL542_10850.
* dCMP => dUMP. dCMP + H2O <=> dUMP + Ammonia (R01663, EC 3.5.4.12). Catalysed by dCMP deaminase: AL542_01825.
* dUMP => dUDP. ATP + dUMP <=> ADP + dUDP (R02098, EC 2.7.4.9). Catalysed by dTMP kinase: AL542_03545.
* dUMP => Deoxyuridine. dUMP + H2O <=> Deoxyuridine + Orthophosphate (R02102, EC 3.1.3.5, 3.1.3.89, 3.1.3.-). Catalysed by 5'-nucleotidase: AL542_02150; 5'/3'-nucleotidase: AL542_06770; 5'-deoxynucleotidase: AL542_04745; pyrimidine 5'-nucleotidase: AL542_06575; 5'-nucleotidase / UDP-sugar diphosphatase: ushA.
* Deoxyuridine => dUMP. ATP + Deoxyuridine <=> ADP + dUMP (R02099, EC 2.7.1.21). Catalysed by thymidine kinase: AL542_04305.
* dCMP => Deoxycytidine. dCMP + H2O <=> Deoxycytidine + Orthophosphate (R01664, EC 3.1.3.5, 3.1.3.89, 3.1.3.-). Catalysed by 5'-nucleotidase: AL542_02150; 5'/3'-nucleotidase: AL542_06770; 5'-deoxynucleotidase: AL542_04745; pyrimidine 5'-nucleotidase: AL542_06575; 5'-nucleotidase / UDP-sugar diphosphatase: ushA.
* dCMP <=> dCDP. ATP + dCMP <=> ADP + dCDP (R01665, EC 2.7.4.25). Catalysed by CMP/dCMP kinase: AL542_14750.
* Deoxycytidine => Deoxyuridine. Deoxycytidine + H2O <=> Deoxyuridine + Ammonia (R02485, EC 3.5.4.5). Catalysed by cytidine deaminase: AL542_16285.
* dCTP => dUTP. dCTP + H2O <=> dUTP + Ammonia (R02325, EC 3.5.4.13). Catalysed by dCTP deaminase: AL542_14620.
* dTMP => Thymidine. dTMP + H2O <=> Thymidine + Orthophosphate (R01569, EC 3.1.3.5, 3.1.3.89, 3.1.3.-). Catalysed by 5'-nucleotidase: AL542_02150; 5'/3'-nucleotidase: AL542_06770; 5'-deoxynucleotidase: AL542_04745; pyrimidine 5'-nucleotidase: AL542_06575; 5'-nucleotidase / UDP-sugar diphosphatase: ushA.
* Thymidine => dTMP. ATP + Thymidine <=> ADP + dTMP (R01567, EC 2.7.1.21). Catalysed by thymidine kinase: AL542_04305.
* dTMP => Thymine. dTMP + H2O <=> Thymine + 2-Deoxy-D-ribose 1-phosphate (R12956, EC 3.2.2.10). Catalysed by pyrimidine/purine-5'-nucleotide nucleosidase: AL542_06175.
* Thymidine <=> Thymine. Thymidine + Orthophosphate <=> Thymine + 2-Deoxy-D-ribose 1-phosphate (R01570, EC 2.4.2.2, 2.4.2.4). Catalysed by thymidine phosphorylase: deoA (AL542_12730); purine/pyrimidine-nucleoside phosphorylase: AL542_10850.
* dTTP => dTMP. dTTP + H2O <=> dTMP + Diphosphate (R11323, EC 3.6.1.9, 3.6.1.-). Catalysed by nucleoside triphosphate diphosphatase: AL542_06870; nucleoside triphosphate pyrophosphatase: AL542_07745.
* Inosine <=> IMP. ATP + Inosine <=> ADP + IMP (R01131, EC 2.7.1.73). Catalysed by inosine kinase: AL542_04570.
* Adenosine <=> Adenine. Adenosine + Orthophosphate <=> Adenine + alpha-D-Ribose 1-phosphate (R01561, EC 2.4.2.1). Catalysed by purine-nucleoside phosphorylase: deoD; purine-nucleoside/S-methyl-5'-thioadenosine phosphorylase / adenosine deaminase: AL542_06530; purine/pyrimidine-nucleoside phosphorylase: AL542_10850.
* Xanthine => Xanthosine 5'-phosphate. Xanthosine 5'-phosphate + Diphosphate <=> Xanthine + 5-Phospho-alpha-D-ribose 1-diphosphate (R02142, EC 2.4.2.22, 2.4.2.8). Catalysed by hypoxanthine phosphoribosyltransferase: hpt; xanthine phosphoribosyltransferase: AL542_13305.
* Xanthosine 5'-phosphate => Xanthosine. Xanthosine 5'-phosphate + H2O <=> Xanthosine + Orthophosphate (R02719, EC 3.1.3.5). Catalysed by 5'-nucleotidase: AL542_02150; 5'/3'-nucleotidase: AL542_06770; 5'-nucleotidase / UDP-sugar diphosphatase: ushA.
* Xanthosine <=> Xanthine. Xanthosine + Orthophosphate <=> Xanthine + alpha-D-Ribose 1-phosphate (R02297, EC 2.4.2.1). Catalysed by purine-nucleoside phosphorylase: deoD; purine/pyrimidine-nucleoside phosphorylase: AL542_10850.
* ATP => AMP. ATP + H2O <=> AMP + Diphosphate (R00087, EC 3.6.1.9). Catalysed by nucleoside triphosphate diphosphatase: AL542_06870.
* ATP => dATP. ATP + Formate <=> dATP + CO2 + H2O (R11634, EC 1.1.98.6). Catalysed by ribonucleoside-triphosphate reductase (formate): AL542_01440.
* GTP => GMP. GTP + H2O <=> GMP + Diphosphate (R00426, EC 3.6.1.9). Catalysed by nucleoside triphosphate diphosphatase: AL542_06870.
* GTP => dGTP. GTP + Formate <=> dGTP + CO2 + H2O (R11633, EC 1.1.98.6). Catalysed by ribonucleoside-triphosphate reductase (formate): AL542_01440.
* UTP => UMP. UTP + H2O <=> UMP + Diphosphate (R00662, EC 3.6.1.9, 3.6.1.-). Catalysed by nucleoside triphosphate diphosphatase: AL542_06870; nucleoside triphosphate pyrophosphatase: AL542_07745.
* UTP => dUTP. UTP + Formate <=> dUTP + CO2 + H2O (R11635, EC 1.1.98.6). Catalysed by ribonucleoside-triphosphate reductase (formate): AL542_01440.
* CTP => CMP. CTP + H2O <=> CMP + Diphosphate (R00515, EC 3.6.1.9, 3.6.1.-). Catalysed by nucleoside triphosphate diphosphatase: AL542_06870; nucleoside triphosphate pyrophosphatase: AL542_07745.
* CTP => dCTP. CTP + Formate <=> dCTP + CO2 + H2O (R11636, EC 1.1.98.6). Catalysed by ribonucleoside-triphosphate reductase (formate): AL542_01440.
* Guanosine <=> GMP. ATP + Guanosine <=> ADP + GMP (R01228, EC 2.7.1.73). Catalysed by inosine kinase: AL542_04570.
* XTP => Xanthosine 5'-phosphate. XTP + H2O <=> Xanthosine 5'-phosphate + Diphosphate (R02720, EC 3.6.1.66). Catalysed by XTP/dITP diphosphohydrolase: AL542_07085.
* dIDP <=> dITP. ATP + dIDP <=> ADP + dITP (R03530, EC 2.7.4.6). Catalysed by nucleoside-diphosphate kinase: AL542_13075.
* dITP => 2'-Deoxyinosine 5'-phosphate. dITP + H2O <=> 2'-Deoxyinosine 5'-phosphate + Diphosphate (R03531, EC 3.6.1.66). Catalysed by XTP/dITP diphosphohydrolase: AL542_07085.
* 2'-Deoxyinosine 5'-phosphate => Deoxyinosine. 2'-Deoxyinosine 5'-phosphate + H2O <=> Deoxyinosine + Orthophosphate (R12958, EC 3.1.3.5, 3.1.3.89). Catalysed by 5'-nucleotidase: AL542_02150; 5'/3'-nucleotidase: AL542_06770; 5'-deoxynucleotidase: AL542_04745; 5'-nucleotidase / UDP-sugar diphosphatase: ushA.
* Deoxyinosine <=> Hypoxanthine. Deoxyinosine + Orthophosphate <=> Hypoxanthine + 2-Deoxy-D-ribose 1-phosphate (R02748, EC 2.4.2.1). Catalysed by purine-nucleoside phosphorylase: deoD.
* XTP => XDP. XTP + H2O <=> XDP + Orthophosphate (R12589, EC 3.6.1.73). Catalysed by inosine/xanthosine triphosphatase: yjjX (AL542_12790).
* ITP => IDP. ITP + H2O <=> IDP + Orthophosphate (R00719, EC 3.6.1.73). Catalysed by inosine/xanthosine triphosphatase: yjjX.
* IDP <=> ITP. ATP + IDP <=> ADP + ITP (R00722, EC 2.7.4.6). Catalysed by nucleoside-diphosphate kinase: AL542_13075.
* dAMP <=> dADP. ATP + dAMP <=> ADP + dADP (R01547, EC 2.7.4.3). Catalysed by adenylate kinase: AL542_04580.
* dAMP => Deoxyadenosine. dAMP + H2O <=> Deoxyadenosine + Orthophosphate (R02088, EC 3.1.3.5, 3.1.3.89). Catalysed by 5'-nucleotidase: AL542_02150; 5'/3'-nucleotidase: AL542_06770; 5'-deoxynucleotidase: AL542_04745; 5'-nucleotidase / UDP-sugar diphosphatase: ushA.
* Deoxyadenosine => Deoxyinosine. Deoxyadenosine + H2O <=> Deoxyinosine + Ammonia (R02556, EC 3.5.4.4). Catalysed by adenosine deaminase: AL542_10230.
* Deoxyadenosine <=> Adenine. Deoxyadenosine + Orthophosphate <=> Adenine + 2-Deoxy-D-ribose 1-phosphate (R02557, EC 2.4.2.1). Catalysed by purine-nucleoside phosphorylase: deoD.

This pathway is Nucleotide metabolism - Grimontia hollisae.
KEGG pathway gho01232
Class: Pathway map

## Modules complete in this genome
* Adenine ribonucleotide biosynthesis, IMP => ADP,ATP (M00049)
* Guanine ribonucleotide biosynthesis, IMP => GDP,GTP (M00050)
* Pyrimidine ribonucleotide biosynthesis, UMP => UDP/UTP,CDP/CTP (M00052)
* Deoxyribonucleotide biosynthesis, ADP/GDP/CDP/UDP => dATP/dGTP/dCTP/dUTP (M00053)
* Pyrimidine deoxyribonucleotide biosynthesis, UDP => dTTP (M00938)
